Path2Models BMID000000141747: Nicotinate and nicotinamide metabolism
Organism: Prochlorococcus marinus (strain MIT 9301)
13 reactions and 11 genes.
The model assigns no subsystems; reactions are grouped by the KEGG pathway of their KEGG reaction, so a group may be only a fragment of its pathway. Arrows are two-way because the pipeline did not curate directions.

- H(+) + hydrogen peroxide + Iminoaspartate <=> dioxygen + L-aspartate(1-) in the intracellular. L-aspartate:oxygen oxidoreductase (EC 1.4.3.16), encoded by P9301_01151.
- H(+) + H(+) + Iminoaspartate + NADPH <=> L-aspartate(1-) + NADP(+) in the intracellular. L-aspartate:NADP+ oxidoreductase (deaminating) (EC 1.4.1.21), encoded by P9301_01151.
- H(+) + H(+) + NADH(2-) + Iminoaspartate <=> L-aspartate(1-) + NAD(+) in the intracellular. L-aspartate:NAD+ oxidoreductase (deaminating) (EC 1.4.1.21), encoded by P9301_01151.
- H2O + ATP + deamido-NAD(2-) + L-glutamine zwitterion <=> H(+) + diphosphate(3-) + AMP + NAD(+) + L-glutamate in the intracellular. Deamido-NAD+:L-glutamine amido-ligase (AMP-forming) (EC 6.3.1.5, 6.3.5.1), encoded by P9301_16361.
- H(+) + diphosphate(3-) + AMP + NAD(+) <=> NH4(+) + ATP + deamido-NAD(2-) in the intracellular. deamido-NAD+:ammonia ligase (AMP-forming) (EC 6.3.1.5, 6.3.5.1), encoded by P9301_16361.
- H(+) + nicotinate beta-D-ribonucleotide + ATP <=> diphosphate(3-) + deamido-NAD(2-) in the intracellular. ATP:nicotinamide-nucleotide adenylyltransferase (EC 2.7.7.1, 2.7.7.18), encoded by P9301_16351.
- 2 H(+) + 5-phosphoribosyl diphosphate + quinolinate(2-) <=> diphosphate(3-) + CO(2) + nicotinate beta-D-ribonucleotide in the intracellular. Nicotinate-nucleotide:pyrophosphate phosphoribosyltransferase (carboxylating) (EC 2.4.2.19), encoded by P9301_02081.
- nicotinate beta-D-ribonucleotide + H2O <=> beta-D-ribosylnicotinate + phosphate in the intracellular. Nicotinate D-ribonucleotide phosphohydrolase (EC 3.1.3.5), encoded by P9301_14561.
- H(+) + ATP + beta-nicotinamide D-ribonucleotide <=> diphosphate(3-) + NAD(+) in the intracellular. ATP:nicotinamide-nucleotide adenylyltransferase (EC 2.7.7.1, 2.7.7.18), encoded by P9301_16351.
- H(+) + NADP(+) + ADP <=> ATP + NAD(+) in the intracellular. ATP:NAD+ 2'-phosphotransferase (EC 2.7.1.23), encoded by P9301_01761 or P9301_14541 or P9301_13351 or P9301_13361 or P9301_13371.
- NADPH + NAD(+) <=> NADH(2-) + NADP(+) in the intracellular. NADPH:NAD+ oxidoreductase (EC 1.6.1.1, 1.6.1.2), encoded by P9301_13351 or P9301_13361 or P9301_13371 or P9301_01761 or P9301_14541.
- Iminoaspartate + glycerone phosphate <=> 2 H2O + quinolinate(2-) + phosphate in the intracellular. glycerone phosphate:iminosuccinate alkyltransferase (cyclizing) (EC 2.5.1.72), encoded by P9301_07311.
- H2O + beta-nicotinamide D-ribonucleotide <=> beta-nicotinamide D-riboside + phosphate in the intracellular. Nicotinamide ribonucleotide phosphohydrolase (EC 3.1.3.5), encoded by P9301_14561.

Genes: P9301_01151, P9301_07311, P9301_02081, P9301_14561, P9301_16351, P9301_16361, P9301_01761, P9301_14541, P9301_13351, P9301_13361, P9301_13371